Aminosugar metabolism in Staphylococcus aureus LVP2
Subsystem of AGORA2 Staphylococcus aureus LVP2, a genome-scale metabolic model of Staphylococcus aureus LVP2, version 2.01. It holds 13 reactions and 16 genes.

reaction | equation | compartment | EC | gene rule | PMID
ACNML: N-Acetylneuraminate lyase | N-acetylneuraminate -> N-acetyl-D-mannosamine + Pyruvate | cytosol | 4.1.3.3 | G349_RS0113680 | -
AMANK: N-Acetyl-D-Mannosamine Kinase | N-acetyl-D-mannosamine + ATP -> N-acetyl-D-mannosamine 6-phosphate(2-) + ADP + H+ | cytosol | 2.7.1.60 | G349_RS0113685 | -
AMANAPEr: N-acetylmannosamine 6-phosphate epimerase | N-acetyl-D-mannosamine 6-phosphate(2-) <-> N-acetyl-D-glucosamine 6-phosphate(2-) | cytosol | 5.1.3.9 | G349_RS0113695 | -
AGDC: N-Acetylglucosamine-6-Phosphate Deacetylase | N-acetyl-D-glucosamine 6-phosphate(2-) + H2O -> Acetate + D-Glucosamine 6-phosphate | cytosol | 3.5.1.25 | G349_RS0104060 | -
G6PDA: Glucosamine-6-Phosphate Deaminase | D-Glucosamine 6-phosphate + H2O -> D-Fructose 6-phosphate + Ammonium | cytosol | 3.5.99.6 | G349_RS0101275 | -
GF6PTA: Glutamine-Fructose-6-Phosphate Transaminase | D-Fructose 6-phosphate + L-glutamine -> D-Glucosamine 6-phosphate + L-glutamate | cytosol | 2.6.1.16 | 1278072.4.443.peg | -
UAG2EMA: UDP-N-acetyl-D-glucosamine 2-epimerase (Hydrolysis) | H2O + UDP-N-acetyl-alpha-D-glucosamine(2-) <-> N-acetyl-D-mannosamine + H+ + UDP | cytosol | 3.2.1.183, 5.1.3.14, 5.1.3.7 | G349_RS0112920 or G349_RS0102640 or G349_RS0112875 | -
UAGDP: UDP-N-Acetylglucosamine Diphosphorylase | N-Acetyl-D-glucosamine 1-phosphate + H+ + UTP -> Diphosphate + UDP-N-acetyl-alpha-D-glucosamine(2-) | cytosol | 2.7.7.23 | 1278072.4.2688_5_4.peg | -
UAG2E: UDP-N-acetylglucosamine 2-epimerase | UDP-N-acetyl-alpha-D-glucosamine(2-) <-> UDP-N-acetyl-D-mannosamine | cytosol | 5.1.3.14 | G349_RS0112920 or G349_RS0102640 or G349_RS0112875 | -
UACMAMAT: beta-1,4-N-acetylmannosaminyltransferase | UDP-N-acetyl-D-mannosamine + Undecaprenyl diphospho N-acetyl-glucosamine <-> N-Acetyl-beta-D-mannosaminyl-1,4-N-acetyl-D- glucosaminyldiphosphoundecaprenol + H+ + UDP | cytosol | 2.4.1.187 | G349_RS0103710 | -
UACMAMO: UDP-N-acetyl-D-mannosamine oxidoreductase | H2O + 2 NAD+ + UDP-N-acetyl-D-mannosamine -> 3 H+ + 2 NADH + UDP-N-acetyl-D-mannosaminouronate | cytosol | 1.1.1.336 | G349_RS0112915 | -
UAG4E: UDP-N-Acetylglucosamine 4-Epimerase | UDP-N-acetyl-alpha-D-glucosamine(2-) <-> UDP-N-acetyl-D-galactosamine(2-) | cytosol | 5.1.3.7 | G349_RS0112910 or G349_RS0109310 | -
UAGCVT_r: UDP-N-acetylglucosamine 1-carboxyvinyltransferase (EC 2.5.1.7) | Phosphoenolpyruvate + UDP-N-acetyl-alpha-D-glucosamine(2-) <-> phosphate + UDP-N-acetyl-3-O-(1-carboxyvinyl)-D-glucosamine | cytosol | 2.5.1.7 | G349_RS0102575 or G349_RS0102700 | -